cob(II)yrinate a,c-diamide biosynthesis I (early cobalt insertion) in an organism or community that the file does not name
Subsystem of Andres (Talon-Jost/SynCom), a genome-scale metabolic model of an organism or community that the file does not name. It holds 6 reactions and 3 genes.

- 2 S-Adenosyl-L-methionine + UroporphyrinogenIII ⇌ H+ + 2 S-Adenosyl-homocysteine + Precorrin 2 in the cytosol. S-Adenosyl-L-methionine:uroporphyrin-III C-methyltransferase (EC 2.1.1.107), encoded by gnl_DSMZ_unitig_0_quiver_consensus_4499238_4497865. KEGG R03194; MetaNetX MNXR105137.
- S-Adenosyl-L-methionine + UroporphyrinogenIII ⇌ H+ + S-Adenosyl-homocysteine + Precorrin 1 in the cytosol. S-adenosyl-L-methionine:uroporphyrinogen-III C-methyltransferase (EC 2.1.1.107), encoded by gnl_DSMZ_unitig_0_quiver_consensus_4499238_4497865. KEGG R07237; MetaNetX MNXR110922.
- S-Adenosyl-L-methionine + Precorrin 1 ⇌ S-Adenosyl-homocysteine + Precorrin 2 in the cytosol. S-adenosyl-L-methionine:precorrin-1 C-methyltransferase (EC 2.1.1.107), encoded by gnl_DSMZ_unitig_0_quiver_consensus_4499238_4497865. KEGG R07238; MetaNetX MNXR110923.
- S-Adenosyl-L-methionine + Cobalt-precorrin 5B ⇌ S-Adenosyl-homocysteine + Cobalt-precorrin 6 in the cytosol. S-adenosyl-L-methionine:cobalt-precorrin-5B (C1)-methyltransferase (EC 2.1.1.195), encoded by gnl_DSMZ_unitig_0_quiver_consensus_742112_741027. KEGG R07773; MetaNetX MNXR96835.
- NAD + Precorrin 2 → 2 H+ + NADH + Sirohydrochlorin in the cytosol. S-Adenosyl-L-methionine:uroporphyrin-III C-methyltransferase (EC 1.3.1.76), encoded by gnl_DSMZ_unitig_0_quiver_consensus_4499238_4497865. KEGG R03947; MetaNetX MNXR104373.
- 2 H2O + 2 ATP + 2 L-Glutamine + Cobyrinate → 2 Phosphate + 2 H+ + 2 ADP + 2 L-Glutamate + Cob(II)yrinate diamide in the cytosol. cobyrinate:L-glutamine amido-ligase (ADP-forming) (EC 6.3.5.11), encoded by gnl_DSMZ_unitig_0_quiver_consensus_5095149_5093848.